AGORA2 Streptococcus agalactiae GB00003: Arginine and proline metabolism
Organism: Streptococcus agalactiae GB00003
18 reactions and 27 genes.

1. 1-Pyrroline-4-hydroxy-2-carboxylate aminohydrolase (decyclizing), EC 3.5.4.22
   1-Pyrroline-4-hydroxy-2-carboxylate + H2O + H+ <=> 2,5-Dioxopentanoate + Ammonium  (cytosol)
   Genes: SAG0301_RS114290

2. 5-deoxyadenosine nuclosidase
   5-Deoxyadenosine + H2O => 5-deoxyribose + Adenine  (cytosol)

3. Adenosylmethionine Decarboxylase, EC 4.1.1.50
   S-Adenosyl-L-methionine + H+ => S-Adenosylmethioninamine + CO2  (cytosol)

4. L-Arginine:glycine amidinotransferase
   4-Aminobutanoate + L-arginine <=> 4-Guanidinobutanoate + Ornithine  (cytosol)
   Genes: SAG0301_RS115230 or fsa or SAG0301_RS121435 or SAG0301_RS115595

5. ornithine transaminase, EC 2.6.1.13
   2-Oxoglutarate + Ornithine => L-Glutamate 5-semialdehyde + L-glutamate  (cytosol)

6. glutamate 5-kinase, EC 2.7.2.11
   ATP + L-glutamate => ADP + L-Glutamate 5-phosphate  (cytosol)
   Genes: 1154892.3.1080.peg

7. Arginine deiminase, EC 3.5.3.6
   L-arginine + H2O => L-citrulline + Ammonium  (cytosol)
   Genes: (SAG0301_RS117745 or WP_000194840.1) or (WP_000194840.1 or SAG0301_RS117745)

8. Carbamate kinase, EC 2.7.2.2
   ATP + CO2 + Ammonium <=> ADP + Carbamoyl phosphate + 2 H+  (cytosol)
   Genes: WP_000237846.1 or SAG0301_RS117725 or SAG0301_RS118035 or arcC

9. N-acetylornithine carbamoyltransferase, EC 2.1.3.9
   N(2)-acetyl-L-ornithine + Carbamoyl phosphate => N-Acetyl-L-citrulline + phosphate  (cytosol)
   Genes: SAG0301_RS115225 or QOR44_RS01285 or tkt or WP_000141740.1 or SAG0301_RS116600 or QOR44_RS01290

10. Creatinine iminohydrolase
   creatinine + H2O + H+ <=> N-Methylhydantoin + Ammonium  (cytosol)
   Genes: SAG0301_RS114295

11. L-Erythro-4-Hydroxyglutamate:2-Oxoglutarate Aminotransferase, EC 2.6.1.1
   2-Oxoglutarate + erythro-4-hydroxy-L-glutamate(1-) => 4-hydroxy-2-oxoglutarate(2-) + L-glutamate  (cytosol)
   Genes: SAG0301_RS111965 or QOR44_RS02875

12. 2-dehydro-3-deoxy-phosphogluconate aldolase, EC 4.1.2.14
   4-hydroxy-2-oxoglutarate(2-) <=> glyoxylate + Pyruvate  (cytosol)
   Genes: (SAG0301_RS114065 and SAG0301_RS114065) or SAG0301_RS114065

13. gamma-glutamyl-gamma aminobutyric acid dehydrogenase, EC 1.2.1.-
   gamma-glutamyl-gamma-butyraldehyde + H2O + NADP+ <=> gamma-glutamyl-gamma aminobutyric acid + 2 H+ + NADPH  (cytosol)
   Genes: SAG0301_RS112525 or WP_000542450.1

14. Gamma-glutamyl-gamma aminobutyric acid dehydrogenase, NAD, EC 1.2.1.-
   gamma-glutamyl-gamma-butyraldehyde + H2O + NAD+ <=> gamma-glutamyl-gamma aminobutyric acid + 2 H+ + NADH  (cytosol)
   Genes: SAG0301_RS112525 or WP_000542450.1

15. methylthioadenosine nucleosidase, EC 3.2.2.16
   5-Methylthioadenosine + H2O => 5-Methylthio-D-ribose + Adenine  (cytosol)
   Genes: SAG0301_RS120235 and SAG0301_RS120235

16. L-ProlineNADP+ 5-oxidoreductase, EC 1.5.1.2
   NADP+ + L-proline <=> 1-Pyrroline-5-carboxylate + 2 H+ + NADPH  (cytosol)
   Genes: WP_001865901.1 or SAG0301_RS121005

17. L-ProlineNAD+ 5-Oxidoreductase, EC 1.5.1.2, 1.5.99.8
   NAD+ + L-proline => 1-Pyrroline-5-carboxylate + 2 H+ + NADH  (cytosol)
   Genes: SAG0301_RS121005 or WP_001865901.1

18. Succinylarginine dihydrolase, EC 2.6.1.69
   2 H2O + 2 H+ + N2-Succinyl-L-arginine => CO2 + 2 Ammonium + N2-Succinyl-L-ornithine  (cytosol)
   Genes: SAG0301_RS117745 or WP_000194840.1